# Streptomycin biosynthesis - Mycobacterium avium subsp. paratuberculosis E93
KEGG pathway mavu00521
Organism: Mycobacterium avium subsp. paratuberculosis E93 (Prokaryotes > Bacteria > Actinomycetota > Mycobacterium)
Projected from a reference pathway through KEGG orthologs, so not all of it need apply to this organism.
Class: Metabolism > Biosynthesis of other secondary metabolites

Streptomycin is an aminocyclitol-aminoglycoside antibiotic produced by Streptomyces griseus. Streptomycin consists of aminocyclitol (streptidine), 6-deoxyhexose (streptose), and N-methyl-L-glucosamine moieties, which are formed by independent biosynthetic pathways. All of the moieties are derived from D-glucose. The streptidine moiety is synthesized via myo-inositol, which is then oxidized at C-1 and transaminated to give scyllo-inosamine. After phosphorylation, the compound is transamidinated by arginine. The same procedure is repeated at the C-3 position. The streptose moiety is made from D-glucose via a dTDP-glucose pathway. The exact biosynthetic route for the N-methyl-L-glucosamine moiety is unknown, though the biosynthetic gene cluster have been proposed.

## dTDP-L-Rha biosynthesis, Glc-1P => dTDP-L-Rha (module M00793, complete in this genome)
Step 1: D-Glucose 1-phosphate => dTDP-glucose. dTTP + D-Glucose 1-phosphate <=> Diphosphate + dTDP-glucose (R02328, EC 2.7.7.24). Catalysed by glucose-1-phosphate thymidylyltransferase: RE97_19630.
Step 2: dTDP-glucose => dTDP-4-oxo-6-deoxy-D-glucose. dTDP-glucose <=> dTDP-4-oxo-6-deoxy-D-glucose + H2O (R06513, EC 4.2.1.46). Catalysed by dTDP-glucose 4,6-dehydratase: RE97_02615, RE97_21665.
Step 3: dTDP-4-oxo-6-deoxy-D-glucose <=> dTDP-4-dehydro-beta-L-rhamnose (R06514, EC 5.1.3.13). Catalysed by dTDP-4-dehydrorhamnose 3,5-epimerase: RE97_14395, RE97_21660.
Step 4: dTDP-4-dehydro-beta-L-rhamnose => dTDP-L-rhamnose. dTDP-L-rhamnose + NADP+ <=> dTDP-4-dehydro-beta-L-rhamnose + NADPH + H+ (R02777, EC 1.1.1.133). Catalysed by dTDP-4-dehydrorhamnose reductase: RE97_01930.

## Further reactions
- D-Glucose 1-phosphate <=> D-Glucose 6-phosphate (R08639, EC 5.4.2.2). Catalysed by phosphoglucomutase: RE97_03145.
- D-Glucose 6-phosphate <=> 1D-myo-Inositol 3-phosphate (R07324, EC 5.5.1.4). Catalysed by myo-inositol-1-phosphate synthase: RE97_18980.
- 1D-myo-Inositol 3-phosphate => myo-Inositol. 1D-myo-Inositol 3-phosphate + H2O <=> myo-Inositol + Orthophosphate (R01187, EC 3.1.3.25). Catalysed by myo-inositol-1(or 4)-monophosphatase: RE97_04885, RE97_12700, RE97_21275.
- D-Glucose => D-Glucose 6-phosphate. ATP + D-Glucose <=> ADP + D-Glucose 6-phosphate (R00299, EC 2.7.1.2). Catalysed by glucokinase: RE97_21150.

## Modules complete in this genome
- dTDP-L-Rha biosynthesis, Glc-1P => dTDP-L-Rha (M00793)
